One subsystem of GCA_025148125.1 (dienerlab/2026_strain_course), a genome-scale metabolic model of an organism or community that the file does not name: 5 reactions and 2 genes.

- ATP + Nicotinamide ribonucleotide <=> PPi + NAD in the cytosol. ATP:nicotinamide-nucleotide adenylyltransferase (EC 2.7.7.18), no gene assigned.
- H+ + PRPP + Quinolinate => PPi + CO2 + Nicotinate ribonucleotide in the cytosol. Nicotinate-nucleotide:pyrophosphate phosphoribosyltransferase (carboxylating) (EC 2.4.2.19), encoded by CP102267_1_490.
- ATP + Nicotinate ribonucleotide <=> PPi + Deamido-NAD in the cytosol. ATP:nicotinamide-nucleotide adenylyltransferase (EC 2.7.7.18), no gene assigned.
- NH3 + ATP + Deamido-NAD => PPi + 2 H+ + NAD + AMP in the cytosol. deamido-NAD+:ammonia ligase (AMP-forming) (EC 6.3.5.1), encoded by CP102267_1_3009.
- H2O + ATP + L-Glutamine + Deamido-NAD => PPi + 2 H+ + NAD + L-Glutamate + AMP in the cytosol. Deamido-NAD+:L-glutamine amido-ligase (AMP-forming) (EC 6.3.5.1), encoded by CP102267_1_3009.

Genes: CP102267_1_3009, CP102267_1_490

Subsystem: NAD biosynthesis from 2-amino-3-carboxymuconate semialdehyde